iCTH669 (maranasgroup/ctRBA): Drug metabolism - other enzymes
Organism: an organism or community that the file does not name
3 reactions and 3 genes.
The model file names no subsystems; reactions are grouped by the subsystem or pathway that their identifiers have in BiGG, VMH, KEGG or MetaCyc, so a group may be only a fragment of its pathway.

reaction | equation | compartment | EC | gene rule | PMID
5-fluorouracil phosphoribosyltransferase | 5 Fluorouridine c + ATP_c => 5 Fluorouridine monophosphate c + ADP_c + H plus c | cytosol | 2.7.1.48 | GenBank_TGS_domain__containing_protein_Clo1313_1891 | -
6-thioinosine 5'-monophosphate:NAD oxidoreductase | 6 Thioinosine 5 monophosphate c + H2O_c + NAD_c => 6 Thioxanthine 5 monophosphate c + H plus c + NADH_c | cytosol | 1.1.1.205 | GenBank_IMP_dehydrogenase_Clo1313_1542 | -
6-thioxanthine 5'-monophosphate:L-glutamine amido-ligase | 6 Thioxanthine 5 monophosphate c + ATP_c + L Glutamine c + H2O_c => 6 Thioguanosine monophosphate c + AMP_c + L Glutamate c + 2 H plus c + PPi_c | cytosol | 6.3.5.2 | GenBank_GMP_synthase,_large_subunit_Clo1313_1846 | -